# Degradation of flavonoids - Paenarthrobacter sp. R1
KEGG pathway phrz00946
Organism: Paenarthrobacter sp. R1 (Prokaryotes > Bacteria > Actinomycetota > Paenarthrobacter)
Derived from the reference map by orthology, which does not show that the pathway is active here.
Only part of this genome's gene assignments is listed here.
Class: Metabolism > Biosynthesis of other secondary metabolites

Flavonoids are polyphenolic compounds with the C6-C3-C6 skeleton structure. Natural flavonoids, including their O-glycoside and C-glycoside forms, are synthesized as plant secondary metabolites and thus ubiquitously found in foods of plant origin. Because of the potential health benefits of dietary flavonoids, there has been much interest in characterizing the involvement of gut microbiome and identifying key metabolites and their interactions. For example, equol metabolized from soy products is known to have estrogenic activity.

## Reactions
Daidzin => Daidzein. Daidzin + H2O <=> Daidzein + beta-D-Glucose (R13051, EC 3.2.1.21). Catalysed by beta-glucosidase: QN084_14550; beta-glucosidase: QN084_04640.
Genistin => Genistein. Genistin + H2O <=> Genistein + beta-D-Glucose (R13052, EC 3.2.1.21). Catalysed by beta-glucosidase: QN084_14550; beta-glucosidase: QN084_04640.
Isoquercitrin => Quercetin. Isoquercitrin + H2O <=> Quercetin + beta-D-Glucose (R13065, EC 3.2.1.21). Catalysed by beta-glucosidase: QN084_14550; beta-glucosidase: QN084_04640.
Naringenin 7-O-beta-D-glucoside => Naringenin. Naringenin 7-O-beta-D-glucoside + H2O <=> Naringenin + beta-D-Glucose (R13081, EC 3.2.1.21). Catalysed by beta-glucosidase: QN084_14550; beta-glucosidase: QN084_04640.
